Cysteine Metabolism in an organism or community that the file does not name
Subsystem of SRR9206035.asm1 (Gibbons-Lab/2021_microbiome_course_data), a genome-scale metabolic model of an organism or community that the file does not name. It holds 15 reactions and 15 genes.
The model file names no subsystems; reactions are grouped by the subsystem or pathway that their identifiers have in BiGG, VMH, KEGG or MetaCyc, so a group may be only a fragment of its pathway.

- 3-Sulfino-L-alanine + 2-Oxoglutarate + H+ ⇌ 3-Sulfinopyruvate + L-Glutamate in the cytosol. 3-sulfino-alanine transaminase (irreversible) (EC 2.6.1.1), encoded by k141_22_157 or k141_45_24.
- Adenosine 5'-phosphosulfate + ATP → ADP + H+ + 3'-Phosphoadenylyl sulfate in the cytosol. Adenylyl-sulfate kinase (EC 2.7.1.25), no gene assigned.
- 3'-Phosphoadenylyl sulfate + Reduced thioredoxin → 2 H+ + Adenosine 3',5'-bisphosphate + Sulfite + Oxidized thioredoxin in the cytosol. Phosphoadenylyl-sulfate reductase (thioredoxin) (EC 1.8.4.8), encoded by k141_13_14 or k141_21_197 or k141_62_36.
- H2O + Adenosine 3',5'-bisphosphate → AMP + Phosphate in the cytosol. 3',5'-bisphosphate nucleotidase (EC 3.1.3.7, 3.1.3.97), encoded by k141_10_34.
- 5 H+ + 3 NADPH + Sulfite → 3 H2O + Hydrogen sulfide + 3 NADP+ in the cytosol. Sulfite reductase (NADPH2) (EC 1.8.1.2), encoded by k141_10_28.
- O-Acetyl-L-serine + Hydrogen sulfide → Acetate + L-Cysteine + H+ in the cytosol. Cysteine synthase (EC 2.5.1.47, 2.5.1.65), encoded by k141_22_123 or k141_62_125.
- L-Cysteine + H2O → Hydrogen sulfide + Ammonium + Pyruvate in the cytosol. Cysteine Desulfhydrase (EC 4.4.1.1, 4.4.1.28, 4.4.1.8), encoded by k141_25_288 or k141_45_24 or k141_62_125.
- O-Acetyl-L-serine + Hydrogen sulfide → Acetate + L-Cysteine + H+ in the cytosol. Cysteine synthase (EC 2.5.1.47, 2.5.1.65), encoded by k141_22_123.
- 2-Oxoglutarate + L-Cysteine → L-Glutamate + Mercaptopyruvate in the cytosol. Cysteine transaminase (EC 2.6.1.1, 2.6.1.3), encoded by k141_22_157 or k141_45_24.
- Cys Gly + H2O → L-Cysteine + Glycine in the cytosol. Alanyl aminopeptidase (cys-gly) (EC 3.4.11.1, 3.4.11.2, 3.4.11.23, 3.4.13.-, 3.4.13.18), encoded by k141_13_8 or k141_26_110 or k141_32_389 or k141_63_48.
- 3-Sulfino-L-alanine + 2-Oxoglutarate + H+ → 3-Sulfinopyruvate + L-Glutamate in the cytosol. ASPA2, no gene assigned.
- Acetyl-CoA + L-Serine ⇌ O-Acetyl-L-serine + CoA in the cytosol. Serine O-acetyltransferase (EC 2.3.1.30), encoded by k141_21_7.
- O-Acetyl-L-serine + Reduced thioredoxin + Thiosulfate → Acetate + L-Cysteine + H+ + Sulfite + Oxidized thioredoxin in the cytosol. Cysteine synthase  Thiosulfate (EC 2.5.1.47, 2.5.1.49, 4.2.99.8), encoded by k141_22_123 or k141_62_125.
- O-Acetyl-L-serine + Thiosulfate → Acetate + S-Sulfo-L-cysteine in the cytosol. O-acetyl-L-serine sulfhydrylase (EC 2.5.1.47), encoded by k141_22_123.
- 2 Reduced glutathione + S-Sulfo-L-cysteine → L-Cysteine + Oxidized glutathione + H+ + Sulfite in the cytosol. S-sulfo-L-cysteine sulfite lyase, no gene assigned.